One subsystem of I46 (AGStecher/OMM12-Resource), a genome-scale metabolic model of [Clostridium] innocuum: 14 reactions.

1. Palmitoyl-CoA hydrolase, EC 3.1.2.2
   H2O + Palmitoyl-CoA -> H+ + CoA + Palmitate  (cytosol)

2. decanoyl-CoA hydrolase, EC 3.1.2.2
   H2O + Decanoyl-CoA -> H+ + CoA + Decanoate  (cytosol)

3. lauroyl-CoA hydrolase, EC 3.1.2.2
   H2O + Lauroyl-CoA -> H+ + CoA + ddca  (cytosol)

4. myristoyl-CoA hydrolase, EC 3.1.2.2
   H2O + Myristoyl-CoA -> H+ + CoA + Myristic acid  (cytosol)

5. Stearoyl-CoA hydrolase, EC 3.1.2.2
   H2O + strcoa -> H+ + CoA + ocdca  (cytosol)

6. Icosanoyl-CoA hydrolase, EC 3.1.2.2
   H2O + Icosanoyl-CoA -> 2 H+ + CoA + Arachidic acid  (cytosol)

7. Oleoyl-CoA hydrolase, EC 3.1.2.2
   H2O + Oleoyl-CoA -> H+ + CoA + Oleate  (cytosol)

8. Linoleoyl-CoA hydrolase, EC 3.1.2.2
   H2O + Linoleoyl-CoA -> 2 H+ + CoA + Linoleate  (cytosol)

9. rxn11713, EC 3.1.2.2
   H2O + alpha-Linolenoyl-CoA -> 2 H+ + CoA + Linolenate  (cytosol)

10. rxn11714, EC 3.1.2.2
   H2O + (5Z,8Z,11Z,14Z,17Z)-Icosapentaenoyl-CoA -> 2 H+ + CoA + Eicosapentaenoic acid  (cytosol)

11. rxn11715, EC 3.1.2.2
   H2O + (4Z,7Z,10Z,13Z,16Z,19Z)-Docosahexaenoyl-CoA -> 2 H+ + CoA + Docosahexaenoic acid  (cytosol)

12. rxn11716, EC 3.1.2.2
   H2O + gamma-Linolenoyl-CoA -> 2 H+ + CoA + Gamolenic acid  (cytosol)

13. rxn11717, EC 3.1.2.2
   H2O + 8,11,14-Icosatrienoyl-CoA -> 2 H+ + CoA + 8,11,14-Icosatrienoate  (cytosol)

14. rxn11718, EC 3.1.2.2
   H2O + Arachidonyl-CoA -> 2 H+ + CoA + Arachidonate  (cytosol)

Subsystem: oleate biosynthesis II (animals and fungi)